One subsystem of SRR9206206.asm1 (Gibbons-Lab/2021_microbiome_course_data), a genome-scale metabolic model of an organism or community that the file does not name: 235 reactions and 84 genes (part 2 of 2).
The model file names no subsystems; reactions are grouped by the subsystem or pathway that their identifiers have in BiGG, VMH, KEGG or MetaCyc, so a group may be only a fragment of its pathway.

- ATP [cytosol] + H2O [cytosol] + Ornithine [periplasm] → ADP [cytosol] + H+ [cytosol] + Ornithine [cytosol] + Phosphate [cytosol]. Ornithine transport via ABC system (periplasm) (EC 3.6.3.21), encoded by k141_918_11.
- ATP [cytosol] + H2O [cytosol] + 1,2-didodecanoyl-sn-glycerol 3-phosphate [cytosol] → ADP [cytosol] + H+ [cytosol] + 1,2-didodecanoyl-sn-glycerol 3-phosphate [periplasm] + Phosphate [cytosol]. Phosphatidate transport via ABC system (n-C12:0, periplasm), encoded by k141_918_32.
- ATP [cytosol] + H2O [cytosol] + 1,2-ditetradecanoyl-sn-glycerol 3-phosphate [cytosol] → ADP [cytosol] + H+ [cytosol] + 1,2-ditetradecanoyl-sn-glycerol 3-phosphate [periplasm] + Phosphate [cytosol]. Phosphatidate transport via ABC system (n-C14:0, periplasm), encoded by k141_918_32.
- ATP [cytosol] + H2O [cytosol] + 1,2-ditetradec-7-enoyl-sn-glycerol 3-phosphate [cytosol] → ADP [cytosol] + H+ [cytosol] + 1,2-ditetradec-7-enoyl-sn-glycerol 3-phosphate [periplasm] + Phosphate [cytosol]. Phosphatidate transport via ABC system (n-C14:1, periplasm), encoded by k141_918_32.
- ATP [cytosol] + H2O [cytosol] + 1,2-dihexadecanoyl-sn-glycerol 3-phosphate [cytosol] → ADP [cytosol] + H+ [cytosol] + 1,2-dihexadecanoyl-sn-glycerol 3-phosphate [periplasm] + Phosphate [cytosol]. Phosphatidate transport via ABC system (n-C16:0, periplasm), encoded by k141_918_32.
- ATP [cytosol] + H2O [cytosol] + 1,2-dihexadec-9-enoyl-sn-glycerol 3-phosphate [cytosol] → ADP [cytosol] + H+ [cytosol] + 1,2-dihexadec-9-enoyl-sn-glycerol 3-phosphate [periplasm] + Phosphate [cytosol]. Phosphatidate transport via ABC system (n-C16:1, periplasm), encoded by k141_918_32.
- ATP [cytosol] + H2O [cytosol] + 1,2-dioctadecanoyl-sn-glycerol 3-phosphate [cytosol] → ADP [cytosol] + H+ [cytosol] + 1,2-dioctadecanoyl-sn-glycerol 3-phosphate [periplasm] + Phosphate [cytosol]. Phosphatidate transport via ABC system (n-C18:0, periplasm), encoded by k141_918_32.
- ATP [cytosol] + H2O [cytosol] + 1,2-dioctadec-11-enoyl-sn-glycerol 3-phosphate [cytosol] → ADP [cytosol] + H+ [cytosol] + 1,2-dioctadec-11-enoyl-sn-glycerol 3-phosphate [periplasm] + Phosphate [cytosol]. Phosphatidate transport via ABC system (n-C18:1, periplasm), encoded by k141_918_32.
- ATP [cytosol] + H2O [cytosol] + Phosphatidylethanolamine (didodecanoyl, n-C12:0) [cytosol] → ADP [cytosol] + H+ [cytosol] + Phosphatidylethanolamine (didodecanoyl, n-C12:0) [periplasm] + Phosphate [cytosol]. Phosphatidylethanolamine transport via ABC system (n-C12:0, periplasm), encoded by k141_918_32.
- ATP [cytosol] + H2O [cytosol] + Phosphatidylethanolamine (ditetradecanoyl, n-C14:0) [cytosol] → ADP [cytosol] + H+ [cytosol] + Phosphatidylethanolamine (ditetradecanoyl, n-C14:0) [periplasm] + Phosphate [cytosol]. Phosphatidylethanolamine transport via ABC system (n-C14:0, periplasm), encoded by k141_918_32.
- ATP [cytosol] + H2O [cytosol] + Phosphatidylethanolamine (ditetradec-7-enoyl, n-C14:1) [cytosol] → ADP [cytosol] + H+ [cytosol] + Phosphatidylethanolamine (ditetradec-7-enoyl, n-C14:1) [periplasm] + Phosphate [cytosol]. Phosphatidylethanolamine transport via ABC system (n-C14:1, periplasm), encoded by k141_918_32.
- ATP [cytosol] + H2O [cytosol] + Phosphatidylethanolamine (dihexadecanoyl, n-C16:0) [cytosol] → ADP [cytosol] + H+ [cytosol] + Phosphatidylethanolamine (dihexadecanoyl, n-C16:0) [periplasm] + Phosphate [cytosol]. Phosphatidylethanolamine transport via ABC system (n-C16:0, periplasm), encoded by k141_918_32.
- ATP [cytosol] + H2O [cytosol] + Phosphatidylethanolamine (dihexadec-9enoyl, n-C16:1) [cytosol] → ADP [cytosol] + H+ [cytosol] + Phosphatidylethanolamine (dihexadec-9enoyl, n-C16:1) [periplasm] + Phosphate [cytosol]. Phosphatidylethanolamine transport via ABC system (n-C16:1, periplasm), encoded by k141_918_32.
- ATP [cytosol] + H2O [cytosol] + Phosphatidylethanolamine (dioctadecanoyl, n-C18:0) [cytosol] → ADP [cytosol] + H+ [cytosol] + Phosphatidylethanolamine (dioctadecanoyl, n-C18:0) [periplasm] + Phosphate [cytosol]. Phosphatidylethanolamine transport via ABC system (n-C18:0, periplasm), encoded by k141_918_32.
- ATP [cytosol] + H2O [cytosol] + Phosphatidylethanolamine (dioctadec-11-enoyl, n-C18:1) [cytosol] → ADP [cytosol] + H+ [cytosol] + Phosphatidylethanolamine (dioctadec-11-enoyl, n-C18:1) [periplasm] + Phosphate [cytosol]. Phosphatidylethanolamine transport via ABC system (n-C18:1, periplasm), encoded by k141_918_32.
- ATP [cytosol] + H2O [cytosol] + Phosphatidylglycerol (didodecanoyl, n-C12:0) [cytosol] → ADP [cytosol] + H+ [cytosol] + Phosphatidylglycerol (didodecanoyl, n-C12:0) [periplasm] + Phosphate [cytosol]. Phosphatidylglycerol transport via ABC system (n-C12:0, periplasm), encoded by k141_918_32.
- ATP [cytosol] + H2O [cytosol] + Phosphatidylglycerol (ditetradecanoyl, n-C14:0) [cytosol] → ADP [cytosol] + H+ [cytosol] + Phosphatidylglycerol (ditetradecanoyl, n-C14:0) [periplasm] + Phosphate [cytosol]. Phosphatidylglycerol transport via ABC system (n-C14:0, periplasm), encoded by k141_918_32.
- ATP [cytosol] + H2O [cytosol] + Phosphatidylglycerol (ditetradec-7-enoyl, n-C14:1) [cytosol] → ADP [cytosol] + H+ [cytosol] + Phosphatidylglycerol (ditetradec-7-enoyl, n-C14:1) [periplasm] + Phosphate [cytosol]. Phosphatidylglycerol transport via ABC system (n-C14:1, periplasm), encoded by k141_918_32.
- ATP [cytosol] + H2O [cytosol] + Phosphatidylglycerol (dihexadecanoyl, n-C16:0) [cytosol] → ADP [cytosol] + H+ [cytosol] + Phosphatidylglycerol (dihexadecanoyl, n-C16:0) [periplasm] + Phosphate [cytosol]. Phosphatidylglycerol transport via ABC system (n-C16:0, periplasm), encoded by k141_918_32.
- ATP [cytosol] + H2O [cytosol] + Phosphatidylglycerol (dihexadec-9-enoyl, n-C16:1) [cytosol] → ADP [cytosol] + H+ [cytosol] + Phosphatidylglycerol (dihexadec-9-enoyl, n-C16:1) [periplasm] + Phosphate [cytosol]. Phosphatidylglycerol transport via ABC system (n-C16:1, periplasm), encoded by k141_918_32.
- ATP [cytosol] + H2O [cytosol] + Phosphatidylglycerol (dioctadecanoyl, n-C18:0) [cytosol] → ADP [cytosol] + H+ [cytosol] + Phosphatidylglycerol (dioctadecanoyl, n-C18:0) [periplasm] + Phosphate [cytosol]. Phosphatidylglycerol transport via ABC system (n-C18:0, periplasm), encoded by k141_918_32.
- ATP [cytosol] + H2O [cytosol] + Phosphatidylglycerol (dioctadec-11-enoyl, n-C18:1) [cytosol] → ADP [cytosol] + H+ [cytosol] + Phosphatidylglycerol (dioctadec-11-enoyl, n-C18:1) [periplasm] + Phosphate [cytosol]. Phosphatidylglycerol transport via ABC system (n-C18:1, periplasm), encoded by k141_918_32.
- ATP [cytosol] + H2O [cytosol] + Phosphatidylglycerophosphate (didodecanoyl, n-C12:0) [cytosol] → ADP [cytosol] + H+ [cytosol] + Phosphatidylglycerophosphate (didodecanoyl, n-C12:0) [periplasm] + Phosphate [cytosol]. Phosphatidylglycerophosphate transport via ABC system (n-C12:0, periplasm), encoded by k141_918_32.
- ATP [cytosol] + H2O [cytosol] + Phosphatidylglycerophosphate (ditetradecanoyl, n-C14:0) [cytosol] → ADP [cytosol] + H+ [cytosol] + Phosphatidylglycerophosphate (ditetradecanoyl, n-C14:0) [periplasm] + Phosphate [cytosol]. Phosphatidylglycerophosphate transport via ABC system (n-C14:0, periplasm), encoded by k141_918_32.
- ATP [cytosol] + H2O [cytosol] + Phosphatidylglycerophosphate (ditetradec-7-enoyl, n-C14:1) [cytosol] → ADP [cytosol] + H+ [cytosol] + Phosphatidylglycerophosphate (ditetradec-7-enoyl, n-C14:1) [periplasm] + Phosphate [cytosol]. Phosphatidylglycerophosphate transport via ABC system (n-C14:1, periplasm), encoded by k141_918_32.
- ATP [cytosol] + H2O [cytosol] + Phosphatidylglycerophosphate (dihexadecanoyl, n-C16:0) [cytosol] → ADP [cytosol] + H+ [cytosol] + Phosphatidylglycerophosphate (dihexadecanoyl, n-C16:0) [periplasm] + Phosphate [cytosol]. Phosphatidylglycerophosphate transport via ABC system (n-C16:0, periplasm), encoded by k141_918_32.
- ATP [cytosol] + H2O [cytosol] + Phosphatidylglycerophosphate (dihexadec-9-enoyl, n-C16:1) [cytosol] → ADP [cytosol] + H+ [cytosol] + Phosphatidylglycerophosphate (dihexadec-9-enoyl, n-C16:1) [periplasm] + Phosphate [cytosol]. Phosphatidylglycerophosphate transport via ABC system (n-C16:1, periplasm), encoded by k141_918_32.
- ATP [cytosol] + H2O [cytosol] + Phosphatidylglycerophosphate (dioctadecanoyl, n-C18:0) [cytosol] → ADP [cytosol] + H+ [cytosol] + Phosphatidylglycerophosphate (dioctadecanoyl, n-C18:0) [periplasm] + Phosphate [cytosol]. Phosphatidylglycerophosphate transport via ABC system (n-C18:0, periplasm), encoded by k141_918_32.
- ATP [cytosol] + H2O [cytosol] + Phosphatidylglycerophosphate (dioctadec-11-enoyl, n-C18:1) [cytosol] → ADP [cytosol] + H+ [cytosol] + Phosphatidylglycerophosphate (dioctadec-11-enoyl, n-C18:1) [periplasm] + Phosphate [cytosol]. Phosphatidylglycerophosphate transport via ABC system (n-C18:1, periplasm), encoded by k141_918_32.
- 3 Sodium [periplasm] + Phosphate [periplasm] → 3 Sodium [cytosol] + Phosphate [cytosol]. Phosphate transport in via three Na+ symporter (periplasm), encoded by k141_1700_31.
- H2O [cytosol] + Diphosphate [cytosol] → H+ [periplasm] + 2 Phosphate [cytosol]. Inorganic diphosphatase (one proton translocation) (periplasm) (EC 3.6.1.1), encoded by k141_918_6.
- H+ [periplasm] + Propionate (n-C3:0) [periplasm] → H+ [cytosol] + Propionate (n-C3:0) [cytosol]. H+/Propionate symporter (periplasm), no gene assigned.
- H+ [periplasm] + 1-Propanol [periplasm] → H+ [cytosol] + 1-Propanol [cytosol]. Propanol transport in via proton symport (periplasm), no gene assigned.
- ATP [cytosol] + H2O [cytosol] + L-Prolinylglycine [periplasm] → ADP [cytosol] + H+ [cytosol] + Phosphate [cytosol] + L-Prolinylglycine [cytosol]. L-Prolinylglycine (Pro-Gly) transport via ABC system (periplasm), encoded by k141_1649_337.
- ATP [cytosol] + H2O [cytosol] + L-Proline [periplasm] → ADP [cytosol] + H+ [cytosol] + Phosphate [cytosol] + L-Proline [cytosol]. L-proline transport via ABC system (periplasm), encoded by k141_1685_5 or k141_1700_65 or k141_336_114 or (k141_1685_5 and k141_1685_6) or (k141_1685_5 and k141_1685_6 and k141_1685_7).
- ATP [cytosol] + H2O [cytosol] + Putrescine [periplasm] → ADP [cytosol] + H+ [cytosol] + Phosphate [cytosol] + Putrescine [cytosol]. Putrescine transport via ABC system (periplasm) (EC 3.6.3.31), encoded by k141_634_16 or (k141_1427_32 and k141_634_18) or (k141_634_16 and k141_634_17) or (k141_634_16 and k141_634_18) or (k141_1427_32 and k141_634_17 and k141_634_18) or (k141_1804_14 and k141_634_17 and k141_634_18) or (k141_634_16 and k141_634_17 and k141_634_18).
- Sodium [periplasm] + Pyruvate [periplasm] → Sodium [cytosol] + Pyruvate [cytosol]. Pyruvate transport via sodium symport, no gene assigned.
- P-methyltoluene [periplasm] → P-methyltoluene [cytosol]. P methyltoluene passive diffusion, no gene assigned.
- 3 Hydroxy 10 phenyldecanoic acid [periplasm] ⇌ 3 Hydroxy 10 phenyldecanoic acid [cytosol]. R 3 Hydroxyphenyl acid transport diffusion C100   periplasm, no gene assigned.
- 3 Hydroxy 5 phenylpentanoic acic [periplasm] ⇌ 3 Hydroxy 5 phenylpentanoic acic [cytosol]. R 3 Hydroxyphenyl acid transport diffusion C50   periplasm, no gene assigned.
- 3 Hydroxy 6 phenylhexanoic acid [periplasm] ⇌ 3 Hydroxy 6 phenylhexanoic acid [cytosol]. R 3 Hydroxyphenyl acid transport diffusion C60   periplasm, no gene assigned.
- 3 Hydroxy 7 phenylheptanoic acid [periplasm] ⇌ 3 Hydroxy 7 phenylheptanoic acid [cytosol]. R 3 Hydroxyphenyl acid transport diffusion C70   periplasm, no gene assigned.
- 3 Hydroxy 8 phenyloctanoic acid [periplasm] ⇌ 3 Hydroxy 8 phenyloctanoic acid [cytosol]. R 3 Hydroxyphenyl acid transport diffusion C80   periplasm, no gene assigned.
- 3 Hydroxy 9 phenylnonanoic acid [periplasm] ⇌ 3 Hydroxy 9 phenylnonanoic acid [cytosol]. R 3 Hydroxyphenyl acid transport diffusion C90   periplasm, no gene assigned.
- ATP [cytosol] + H2O [cytosol] + D-Ribose [periplasm] → ADP [cytosol] + H+ [cytosol] + Phosphate [cytosol] + D-Ribose [cytosol]. D-ribose transport via ABC system (periplasm) (EC 3.6.3.17), encoded by k141_1825_39 or k141_615_110 or k141_918_11.
- H+ [periplasm] + L-Rhamnose [periplasm] → H+ [cytosol] + L-Rhamnose [cytosol]. L-rhamnose transport via proton symport (periplasm), encoded by k141_1428_31.
- ATP [cytosol] + H2O [cytosol] + Salmochelin-S4 [cytosol] → ADP [cytosol] + H+ [cytosol] + Phosphate [cytosol] + Salmochelin-S4 [periplasm]. Salmochelin S4 transport via ABC system periplasm, encoded by k141_918_32.
- ATP [cytosol] + H2O [cytosol] + Sulfite [periplasm] → ADP [cytosol] + H+ [cytosol] + Phosphate [cytosol] + Sulfite [cytosol]. Sulfite transport via ABC system (periplasm), encoded by k141_1047_46.
- Sodium [periplasm] + Sulfate [periplasm] → Sodium [cytosol] + Sulfate [cytosol]. Sulfate transport via sodium symport, encoded by k141_1825_62.
- Phosphoenolpyruvate [cytosol] + Sucrose [periplasm] → Pyruvate [cytosol] + Sucrose 6-phosphate [cytosol]. Sucrose transport via PEP:Pyr  (periplasm), encoded by k141_1649_35.
- 3 H+ [periplasm] + D-tartrate [periplasm] → 3 H+ [cytosol] + D-tartrate [cytosol]. D-tartrate transport via proton symport (3 H) (periplasm), encoded by k141_823_85.
- ATP [cytosol] + H2O [cytosol] + Taurine [periplasm] → ADP [cytosol] + H+ [cytosol] + Phosphate [cytosol] + Taurine [cytosol]. Taurine transport via ABC system (periplasm) (EC 3.6.3.36), encoded by k141_1427_32 or k141_1649_337.
- H+ [periplasm] + Thymidine [periplasm] → H+ [cytosol] + Thymidine [cytosol]. Thymidine transport in via proton symport (periplasm), encoded by k141_1792_41.
- ATP [cytosol] + H2O [cytosol] + L-Threonine [periplasm] → ADP [cytosol] + H+ [cytosol] + Phosphate [cytosol] + L-Threonine [cytosol]. L-threonine transport via ABC system (periplasm), encoded by k141_1047_48 or (k141_1047_48 and k141_1825_39).
- 2 4 6 Trinitrotoluene [periplasm] → 2 4 6 Trinitrotoluene [cytosol]. Trinitrotoluene transport via diffusion  periplasm to cytosol  irreversible, no gene assigned.
- Toluene [periplasm] → Toluene [cytosol]. Toluene transport via diffusion, no gene assigned.
- Phosphoenolpyruvate [cytosol] + Trehalose [periplasm] → Pyruvate [cytosol] + Alpha,alpha'-Trehalose 6-phosphate [cytosol]. Trehalose transport via PEP:Pyr PTS (periplasm) (EC 2.7.1.69), encoded by k141_1649_35.
- H+ [periplasm] + Tetracycline [periplasm] → H+ [cytosol] + Tetracycline [cytosol]. Tetracycline transport, no gene assigned.
- H+ [periplasm] + Urate [periplasm] → H+ [cytosol] + Urate [cytosol]. Uric acid transporter, encoded by k141_518_26.
- H+ [periplasm] + Uracil [periplasm] → H+ [cytosol] + Uracil [cytosol]. Uracil transport in via proton symport (periplasm), encoded by k141_1649_79 or k141_518_26.
- Urea [periplasm] ⇌ Urea [cytosol]. Urea transport via facilitate diffusion (periplasm), encoded by k141_907_220.
- H+ [periplasm] + Uridine [periplasm] → H+ [cytosol] + Uridine [cytosol]. Uridine transport in via proton symport (periplasm), encoded by k141_1792_41.
- ATP [cytosol] + H2O [cytosol] + L-Valine [periplasm] → ADP [cytosol] + H+ [cytosol] + Phosphate [cytosol] + L-Valine [cytosol]. L-valine transport via ABC system (periplasm), encoded by k141_1047_48 or k141_1700_65 or (k141_1047_48 and k141_1825_39) or (k141_1047_48 and k141_336_114).
- H+ [periplasm] + Xanthine [periplasm] → H+ [cytosol] + Xanthine [cytosol]. Xanthine transport in via proton symport (periplasm), encoded by k141_1649_79 or k141_518_26.
- Xanthine [periplasm] ⇌ Xanthine [cytosol]. Xanthine reversible transport (periplasm), no gene assigned.
- H+ [periplasm] + Xanthosine [periplasm] → H+ [cytosol] + Xanthosine [cytosol]. Xanthosine transport via proton symport (periplasm), encoded by k141_1792_41.
- H+ [periplasm] + D-Xylose [periplasm] → H+ [cytosol] + D-Xylose [cytosol]. D-xylose transport in via proton symport (periplasm), encoded by k141_1649_255 or k141_814_4.
- ATP [cytosol] + H2O [cytosol] + (2R,4S)-2-methyl-2,3,3,4-tetrahydroxytetrahydrofuran [periplasm] → ADP [cytosol] + H+ [cytosol] + (2R,4S)-2-methyl-2,3,3,4-tetrahydroxytetrahydrofuran [cytosol] + Phosphate [cytosol]. Autoinducer-2 ABC transporter, encoded by k141_1825_39.
- (2R,4S)-2-methyl-2,3,3,4-tetrahydroxytetrahydrofuran [cytosol] → (2R,4S)-2-methyl-2,3,3,4-tetrahydroxytetrahydrofuran [periplasm]. Quorum signal AI-2 exporter, no gene assigned.
- L-Arabinose [periplasm] + ATP [cytosol] + H2O [cytosol] → ADP [cytosol] + L-Arabinose [cytosol] + H+ [cytosol] + Phosphate [cytosol]. L-arabinose transport via ABC system (periplasm) (EC 3.6.3.17), encoded by k141_615_110 or k141_814_145.
- L-Arabinose [cytosol] + H+ [periplasm] → L-Arabinose [periplasm] + H+ [cytosol]. L-arabinose transport via proton antiport (periplasm), encoded by k141_858_28.
- L-Arabinose [periplasm] + H+ [periplasm] → L-Arabinose [cytosol] + H+ [cytosol]. L-arabinose transport via proton symport (periplasm), encoded by k141_1015_106.
- Arsenate [periplasm] + H+ [periplasm] → Arsenate [cytosol] + H+ [cytosol]. Arsenate reversible transport via symport (periplasm), encoded by k141_907_63.
- Arsenate [cytosol] + Sodium [periplasm] → Arsenate [periplasm] + Sodium [cytosol]. Arsenate transporter via sodium antiport (periplasm), encoded by k141_1649_264.
- Cadmium [cytosol] + H+ [periplasm] + Potassium [periplasm] → Cadmium [periplasm] + H+ [cytosol] + Potassium [cytosol]. Cadmium (Cd+2) transport out via proton antiport (periplasm), encoded by k141_1203_98 or (k141_1649_73 and k141_615_106).
- Potassium [cytosol] + Ammonium [periplasm] → Potassium [periplasm] + Ammonium [cytosol]. Ammonium transport out via K+ antiport (periplasm), encoded by k141_1825_57.
- Co2+ [cytosol] + H+ [periplasm] + Potassium [periplasm] → Co2+ [periplasm] + H+ [cytosol] + Potassium [cytosol]. Cobalt transport out via proton antiporter (periplasm), encoded by k141_1203_98 or (k141_1649_73 and k141_615_106).
- Fe2+ [cytosol] + H+ [periplasm] + Potassium [periplasm] → Fe2+ [periplasm] + H+ [cytosol] + Potassium [cytosol]. Iron(II) transport out via antiport (periplasm), encoded by k141_1203_98 or (k141_1649_73 and k141_615_106).
- Fe2+ [periplasm] + GTP [cytosol] + H2O [cytosol] → Fe2+ [cytosol] + GDP [cytosol] + H+ [cytosol] + Phosphate [cytosol]. Iron (II) transport via ABC system (GTP) (periplasm), encoded by k141_109_11.
- ATP [cytosol] + H2O [cytosol] + Potassium [periplasm] → ADP [cytosol] + H+ [periplasm] + Potassium [cytosol] + Phosphate [cytosol]. H+/K+ gastric/non-gastric P-ATPase and ABC ATPase (periplasm) (EC 3.6.3.10, 3.6.3.12), encoded by k141_514_1 and k141_514_2 and k141_514_3.
- H+ [periplasm] + Potassium [periplasm] + Nickel [cytosol] → H+ [cytosol] + Potassium [cytosol] + Nickel [periplasm]. Nickel transport out via antiport (periplasm), encoded by k141_1203_98 or (k141_1649_73 and k141_615_106).
- H+ [periplasm] + Potassium [periplasm] + Zinc [cytosol] → H+ [cytosol] + Potassium [cytosol] + Zinc [periplasm]. Zinc transport out via antiport (periplasm), encoded by k141_1203_98 or (k141_1649_73 and k141_615_106).
- ATP [cytosol] + D-Carnitine [periplasm] + H2O [cytosol] → ADP [cytosol] + D-Carnitine [cytosol] + H+ [cytosol] + Phosphate [cytosol]. D-carnitine transport via ABC system (periplasm), encoded by (k141_1685_5 and k141_1685_6) or (k141_1685_5 and k141_1685_6 and k141_1685_7).
- D-Carnitine [cytosol] + L-Carnitine [periplasm] → D-Carnitine [periplasm] + L-Carnitine [cytosol]. L-carnitine/D-carnitine antiporter (periplasm), no gene assigned.
- ATP [cytosol] + Chromate [periplasm] + H2O [cytosol] → ADP [cytosol] + Chromate [cytosol] + H+ [cytosol] + Phosphate [cytosol]. Chromate transport via ABC system (periplasm), encoded by k141_1047_46.
- Chromate [cytosol] + H+ [periplasm] → Chromate [periplasm] + H+ [cytosol]. Chromate transport out via proton antiport (cytoplasm to periplasm), encoded by k141_1685_20.
- ATP [cytosol] + L-Cysteine [cytosol] + H2O [cytosol] → ADP [cytosol] + L-Cysteine [periplasm] + H+ [cytosol] + Phosphate [cytosol]. L-cysteine export via ABC system (cytoplasm to periplasm) (EC 3.6.3.21), encoded by k141_1143_10 or (k141_1143_10 and k141_1825_91) or (k141_1143_11 and k141_1825_91).
- ATP [cytosol] + L-Cysteine [periplasm] + H2O [cytosol] → ADP [cytosol] + L-Cysteine [cytosol] + H+ [cytosol] + Phosphate [cytosol]. L-cysteine uptake via ABC system (periplasm) (EC 3.6.3.21), encoded by k141_918_11.
- D Arabinose [periplasm] + ATP [cytosol] + H2O [cytosol] → ADP [cytosol] + D Arabinose [cytosol] + H+ [cytosol] + Phosphate [cytosol]. D-arabinose transport via ABC system (periplasm), encoded by k141_814_145.
- D Arabinose [cytosol] + H+ [periplasm] → D Arabinose [periplasm] + H+ [cytosol]. D-arabinose transport via proton antiport (periplasm), encoded by k141_858_28.
- D Arabinose [periplasm] + H+ [periplasm] → D Arabinose [cytosol] + H+ [cytosol]. D-arabinose transport via proton symport (periplasm), encoded by k141_1015_106.
- ATP [cytosol] + Glycine betaine [periplasm] + H2O [cytosol] → ADP [cytosol] + Glycine betaine [cytosol] + H+ [cytosol] + Phosphate [cytosol]. Glycine betaine transport via ABC system (periplasm), encoded by k141_1685_5 or (k141_1685_5 and k141_1685_6) or (k141_1685_5 and k141_1685_6 and k141_1685_7).
- Glycine betaine [cytosol] + H+ [periplasm] → Glycine betaine [periplasm] + H+ [cytosol]. Glycine betaine transport via proton antiport (periplasm), no gene assigned.
- Glycine [periplasm] + Sodium [periplasm] → Glycine [cytosol] + Sodium [cytosol]. Glycine transport in via sodium symport (periplasm), encoded by k141_518_29.
- Glycine [cytosol] ⇌ Glycine [periplasm]. Glycine transport via facillitated diffusion, encoded by k141_907_220.
- ATP [cytosol] + Reduced glutathione [cytosol] + H2O [cytosol] → ADP [cytosol] + Reduced glutathione [periplasm] + H+ [cytosol] + Phosphate [cytosol]. Glutathione export via ABC system (cytoplasm to periplasm), encoded by k141_1143_10 or k141_918_32 or (k141_1143_10 and k141_1825_91) or (k141_1143_11 and k141_1825_91).
- ATP [cytosol] + Reduced glutathione [periplasm] + H2O [cytosol] → ADP [cytosol] + Reduced glutathione [cytosol] + H+ [cytosol] + Phosphate [cytosol]. Reduced glutathione via ABC system (periplasm), encoded by k141_1522_27.
- ATP [cytosol] + H2O [cytosol] + L-Lysine [periplasm] → ADP [cytosol] + H+ [cytosol] + L-Lysine [cytosol] + Phosphate [cytosol]. L-lysine transport via ABC system (periplasm) (EC 3.6.3.21), encoded by k141_1047_46 or k141_918_11.
- H+ [periplasm] + L-Lysine [cytosol] → H+ [cytosol] + L-Lysine [periplasm]. L-lysine transport out via proton antiport (cytoplasm to periplasm), encoded by k141_1649_130.
- H+ [periplasm] + Melibiose [periplasm] → H+ [cytosol] + Melibiose [cytosol]. Melibiose transport in via symport (periplasm), no gene assigned.
- H+ [periplasm] + Melibiose [cytosol] → H+ [cytosol] + Melibiose [periplasm]. Melibiose transport in via antiport (periplasm), encoded by k141_858_28.
- Manganese [cytosol] → Manganese [periplasm]. Manganese transport in via permease (no H+), encoded by k141_518_118.
- H+ [periplasm] + Manganese [periplasm] → H+ [cytosol] + Manganese [cytosol]. Manganese (Mn+2) transport in via proton symport (periplasm), encoded by k141_1649_18 or k141_954_14.
- ATP [cytosol] + H2O [cytosol] + Protoheme [periplasm] → ADP [cytosol] + H+ [cytosol] + Protoheme [cytosol] + Phosphate [cytosol]. Protoheme transport via ABC system  periplasm to cytosol, encoded by k141_1693_39 and k141_632_101.
- ATP [cytosol] + H2O [cytosol] + Protoheme [cytosol] → ADP [cytosol] + H+ [cytosol] + Protoheme [periplasm] + Phosphate [cytosol]. Protoheme transport via ABC system (periplasm) (EC 3.6.3.41), encoded by k141_1522_27.
- ATP [cytosol] + H2O [cytosol] + Spermidine [periplasm] → ADP [cytosol] + H+ [cytosol] + Phosphate [cytosol] + Spermidine [cytosol]. Spermidine transport via ABC system (periplasm) (EC 3.6.3.31), encoded by k141_634_16 or (k141_634_16 and k141_634_17) or (k141_634_16 and k141_634_18) or (k141_634_16 and k141_634_17 and k141_634_18).
- H+ [periplasm] + Spermidine [cytosol] → H+ [cytosol] + Spermidine [periplasm]. Spermidine transport out via proton antiport (periplasm), no gene assigned.

Subsystem: Transport, Inner Membrane